Lactobacillus jensenii IM18-3 (Tjmoutinho/Lactobacillus): D-Glutamine and D-glutamate metabolism
Organism: Lactobacillus jensenii
3 reactions and 2 genes.
The model file names no subsystems; reactions are grouped by the subsystem or pathway that their identifiers have in BiGG, VMH, KEGG or MetaCyc, so a group may be only a fragment of its pathway.

1. glutamate racemase, EC 5.1.1.3
   L-Glutamate <=> D-Glutamate  (cytosol)
   Genes: 1434654_._3_._peg_._1480

2. UDP-N-acetylmuramoyl-L-alanine:D-glutamate ligase(ADP-forming), EC 6.3.2.9
   ATP + D-Glutamate + UDP-N-acetylmuramoyl-L-alanine => ADP + Phosphate + H+ + UDP-N-acetylmuramoyl-L-alanyl-D-glutamate  (cytosol)
   Genes: 1434654_._3_._peg_._295

3. UDP-N-acetylmuramate:L-alanine ligase (ADP-forming), EC 6.3.2.8
   ATP + L-Alanine + UDP-MurNAc => ADP + Phosphate + H+ + UDP-N-acetylmuramoyl-L-alanine  (cytosol)